One subsystem of C_reinhardtii_iCre1355_auto (ankueken/network_reduction_by_balanced_complexes), a genome-scale metabolic model of an organism or community that the file does not name: 333 reactions (part 2 of 3).
The model file names no subsystems; reactions are grouped by the subsystem or pathway that their identifiers have in BiGG, VMH, KEGG or MetaCyc, so a group may be only a fragment of its pathway.

reaction | equation | compartment | EC | gene rule | PMID
1,2-diacyl-sn-glycerol acylhydrolase (18:1(9Z)/18:1(9Z)) | 1,2-Diacyl-sn-glycerol (1,2-di-(9Z)-octadecenoyl, 18:1(9Z)/18:1(9Z)) + H2O => H+ + 1-monoacylglycerol (18:1(9Z)) + Octadecenoate (18:1(9Z)) | cytosol | - | - | -
Diacylglycerol kinase (18:1(9Z)/18:1(9Z)) | 1,2-Diacyl-sn-glycerol (1,2-di-(9Z)-octadecenoyl, 18:1(9Z)/18:1(9Z)) + ATP C10H12N5O13P3 => ADP C10H12N5O10P2 + H+ + 1,2-di-(9Z)-octadecenoyl-sn-glycerol 3-phosphate | cytosol | - | - | -
Phospholipid: diacylglycerol acyltransferase (18:1(9Z)) | 1,2-Diacyl-sn-glycerol (1-hexadecanoyl,2-(11Z)-octadecenoyl, 16:0/18:1(11Z)) + 1,2-di-(9Z)-octadecenoyl-sn-glycerol 3-phosphate => 1-octadec-9-enoyl-sn-glycerol 3-phosphate + Triacylglycerol (16:0/18:1(11Z)/18:1(9Z)) | cytosol | - | - | -
Phospholipid: diacylglycerol acyltransferase (18:1(9Z)) | 1,2-Diacyl-sn-glycerol (1-hexadecanoyl,2-(9Z)-octadecenoyl, 16:0/18:1(9Z)) + 1,2-di-(9Z)-octadecenoyl-sn-glycerol 3-phosphate => 1-octadec-9-enoyl-sn-glycerol 3-phosphate + Triacylglycerol (16:0/18:1(9Z)/18:1(9Z)) | cytosol | - | - | -
Phospholipid: diacylglycerol acyltransferase (18:1(9Z)) | 1,2-Diacyl-sn-glycerol (1-octadecanoyl,2-(9Z)-octadecenoyl, 18:0/18:1(9Z)) + 1,2-di-(9Z)-octadecenoyl-sn-glycerol 3-phosphate => 1-octadec-9-enoyl-sn-glycerol 3-phosphate + Triacylglycerol (18:0/18:1(9Z)/18:1(9Z)) | cytosol | - | - | -
Triacylglycerol acylhydrolase (18:0/18:1(9Z)/18:1(9Z)) | H2O + Triacylglycerol (18:0/18:1(9Z)/18:1(9Z)) => 1,2-Diacyl-sn-glycerol (1-octadecanoyl,2-(9Z)-octadecenoyl, 18:0/18:1(9Z)) + H+ + Octadecenoate (18:1(9Z)) | cytosol | - | - | -
Acyl-CoA: diacylglycerol acyltransferase (16:0) | 1,2-Diacyl-sn-glycerol (1-octadecanoyl,2-(9Z)-octadecenoyl, 18:0/18:1(9Z)) + Palmitoyl-CoA (n-C16:0CoA) => CoA + Triacylglycerol (18:0/18:1(9Z)/16:0) | cytosol | - | - | -
Triacylglycerol acylhydrolase (18:0/18:1(9Z)/16:0) | H2O + Triacylglycerol (18:0/18:1(9Z)/16:0) => 1,2-Diacyl-sn-glycerol (1-octadecanoyl,2-(9Z)-octadecenoyl, 18:0/18:1(9Z)) + H+ + Hexadecanoate (n-C16:0) | cytosol | - | - | -
Acyl-CoA: diacylglycerol acyltransferase (18:0) | 1,2-Diacyl-sn-glycerol (1-octadecanoyl,2-(9Z)-octadecenoyl, 18:0/18:1(9Z)) + Octadecanoyl-coa => CoA + Triacylglycerol (18:0/18:1(9Z)/18:0) | cytosol | - | - | -
Triacylglycerol acylhydrolase (18:0/18:1(9Z)/18:0) | H2O + Triacylglycerol (18:0/18:1(9Z)/18:0) => 1,2-Diacyl-sn-glycerol (1-octadecanoyl,2-(9Z)-octadecenoyl, 18:0/18:1(9Z)) + H+ + Octadecanoate (n-C18:0) | cytosol | - | - | -
Acyl-CoA: diacylglycerol acyltransferase (18:1(11Z)) | 1,2-Diacyl-sn-glycerol (1-octadecanoyl,2-(9Z)-octadecenoyl, 18:0/18:1(9Z)) + (11Z)-octadecenoyl-coa => CoA + Triacylglycerol (18:0/18:1(9Z)/18:1(11Z)) | cytosol | - | - | -
Triacylglycerol acylhydrolase (18:0/18:1(9Z)/18:1(11Z)) | H2O + Triacylglycerol (18:0/18:1(9Z)/18:1(11Z)) => 1,2-Diacyl-sn-glycerol (1-octadecanoyl,2-(9Z)-octadecenoyl, 18:0/18:1(9Z)) + H+ + Octadecenoate (n-C18:1) | cytosol | - | - | -
Acyl-CoA: diacylglycerol acyltransferase (18:1(9Z)) | 1,2-Diacyl-sn-glycerol (1-octadecanoyl,2-(9Z)-octadecenoyl, 18:0/18:1(9Z)) + (9Z)-octadecenoyl-coa => CoA + Triacylglycerol (18:0/18:1(9Z)/18:1(9Z)) | cytosol | - | - | -
Acyl-CoA: diacylglycerol acyltransferase (18:3(5Z,9Z,12Z)) | 1,2-Diacyl-sn-glycerol (1-octadecanoyl,2-(9Z)-octadecenoyl, 18:0/18:1(9Z)) + Pinolenyl-coa => CoA + Triacylglycerol (18:0/18:1(9Z)/18:3(5Z,9Z,12Z)) | cytosol | - | - | -
Triacylglycerol acylhydrolase (18:0/18:1(9Z)/18:3(5Z,9Z,12Z)) | H2O + Triacylglycerol (18:0/18:1(9Z)/18:3(5Z,9Z,12Z)) => 1,2-Diacyl-sn-glycerol (1-octadecanoyl,2-(9Z)-octadecenoyl, 18:0/18:1(9Z)) + H+ + Pinolenic acid (18:3(5Z,9Z,12Z)) | cytosol | - | - | -
Acyl-CoA: diacylglycerol acyltransferase (18:4(5Z,9Z,12Z,15Z)) | 1,2-Diacyl-sn-glycerol (1-octadecanoyl,2-(9Z)-octadecenoyl, 18:0/18:1(9Z)) + Coniferonyl-coa => CoA + Triacylglycerol (18:0/18:1(9Z)/18:4(5Z,9Z,12Z,15Z)) | cytosol | - | - | -
Triacylglycerol acylhydrolase (18:0/18:1(9Z)/18:4(5Z,9Z,12Z,15Z)) | H2O + Triacylglycerol (18:0/18:1(9Z)/18:4(5Z,9Z,12Z,15Z)) => 1,2-Diacyl-sn-glycerol (1-octadecanoyl,2-(9Z)-octadecenoyl, 18:0/18:1(9Z)) + Coniferonic acid (18:4(5Z,9Z,12Z,15Z)) | cytosol | - | - | -
1,2-diacyl-sn-glycerol acylhydrolase (18:0/18:1(9Z)) | 1,2-Diacyl-sn-glycerol (1-octadecanoyl,2-(9Z)-octadecenoyl, 18:0/18:1(9Z)) + H2O => H+ + 1-monoacylglycerol (18:0) + Octadecenoate (18:1(9Z)) | cytosol | - | - | -
1-acylglycerol acylhydrolase (18:0) | H2O + 1-monoacylglycerol (18:0) => Glycerol + H+ + Octadecanoate (n-C18:0) | cytosol | - | - | -
Diacylglycerol kinase (18:0/18:1(9Z)) | 1,2-Diacyl-sn-glycerol (1-octadecanoyl,2-(9Z)-octadecenoyl, 18:0/18:1(9Z)) + ATP C10H12N5O13P3 => ADP C10H12N5O10P2 + H+ + 1-octadecanoyl,2-(9Z)-octadecenoyl-sn-glycerol 3-phosphate | cytosol | - | - | -
Phosphatidate phosphatase (18:0/18:1(9Z)) | H2O + 1-octadecanoyl,2-(9Z)-octadecenoyl-sn-glycerol 3-phosphate => 1,2-Diacyl-sn-glycerol (1-octadecanoyl,2-(9Z)-octadecenoyl, 18:0/18:1(9Z)) + Phosphate | cytosol | - | - | -
Phospholipid: diacylglycerol acyltransferase (16:0) | 1,2-Diacyl-sn-glycerol (1-octadecanoyl,2-(9Z)-octadecenoyl, 18:0/18:1(9Z)) + 1-(11Z)-octadecenoyl,2-hexadecanoyl-sn-glycerol 3-phosphate => 1-octadec-11-enoyl-sn-glycerol 3-phosphate + Triacylglycerol (18:0/18:1(9Z)/16:0) | cytosol | - | - | -
Phospholipid: diacylglycerol acyltransferase (16:0) | 1,2-Diacyl-sn-glycerol (1-octadecanoyl,2-(9Z)-octadecenoyl, 18:0/18:1(9Z)) + 1-(9Z)-octadecenoyl,2-hexadecanoyl-sn-glycerol 3-phosphate => 1-octadec-9-enoyl-sn-glycerol 3-phosphate + Triacylglycerol (18:0/18:1(9Z)/16:0) | cytosol | - | - | -
Phospholipid: diacylglycerol acyltransferase (18:1(11Z)) | 1,2-Diacyl-sn-glycerol (1-octadecanoyl,2-(9Z)-octadecenoyl, 18:0/18:1(9Z)) + 1-hexadecanoyl,2-(11Z)-octadecenoyl-sn-glycerol 3-phosphate => 1-hexadecanoyl-sn-glycerol 3-phosphate + Triacylglycerol (18:0/18:1(9Z)/18:1(11Z)) | cytosol | - | - | -
1-hexadecanoyl-sn-glycerol 3-phosphate O-acyltransferase ((11Z)-C18:1) (CoA substrate) | 1-hexadecanoyl-sn-glycerol 3-phosphate + (11Z)-octadecenoyl-coa => CoA + 1-hexadecanoyl,2-(11Z)-octadecenoyl-sn-glycerol 3-phosphate | cytosol | - | - | -
Phospholipid: diacylglycerol acyltransferase (18:1(11Z)) | 1,2-Diacyl-sn-glycerol (1-hexadecanoyl,2-(11Z)-octadecenoyl, 16:0/18:1(11Z)) + 1-hexadecanoyl,2-(11Z)-octadecenoyl-sn-glycerol 3-phosphate => 1-hexadecanoyl-sn-glycerol 3-phosphate + Triacylglycerol (16:0/18:1(11Z)/18:1(11Z)) | cytosol | - | - | -
1-hexadecanoyl-sn-glycerol 3-phosphate O-acyltransferase ((9Z)-C18:1) (CoA substrate) | 1-hexadecanoyl-sn-glycerol 3-phosphate + (9Z)-octadecenoyl-coa => CoA + 1-hexadecanoyl,2-(9Z)-octadecenoyl-sn-glycerol 3-phosphate | cytosol | - | - | -
Phospholipid: diacylglycerol acyltransferase (18:1(9Z)) | 1,2-Diacyl-sn-glycerol (1-hexadecanoyl,2-(11Z)-octadecenoyl, 16:0/18:1(11Z)) + 1-hexadecanoyl,2-(9Z)-octadecenoyl-sn-glycerol 3-phosphate => 1-hexadecanoyl-sn-glycerol 3-phosphate + Triacylglycerol (16:0/18:1(11Z)/18:1(9Z)) | cytosol | - | - | -
Phospholipid: diacylglycerol acyltransferase (18:1(9Z)) | 1,2-Diacyl-sn-glycerol (1-hexadecanoyl,2-(9Z)-octadecenoyl, 16:0/18:1(9Z)) + 1-hexadecanoyl,2-(9Z)-octadecenoyl-sn-glycerol 3-phosphate => 1-hexadecanoyl-sn-glycerol 3-phosphate + Triacylglycerol (16:0/18:1(9Z)/18:1(9Z)) | cytosol | - | - | -
Phospholipid: diacylglycerol acyltransferase (18:1(9Z)) | 1,2-Diacyl-sn-glycerol (1-octadecanoyl,2-(9Z)-octadecenoyl, 18:0/18:1(9Z)) + 1-hexadecanoyl,2-(9Z)-octadecenoyl-sn-glycerol 3-phosphate => 1-hexadecanoyl-sn-glycerol 3-phosphate + Triacylglycerol (18:0/18:1(9Z)/18:1(9Z)) | cytosol | - | - | -
Phospholipid: diacylglycerol acyltransferase (18:1(9Z)) | 1,2-Diacyl-sn-glycerol (1,2-di-(11Z)-octadecenoyl, 18:1(11Z)/18:1(11Z)) + 1-hexadecanoyl,2-(9Z)-octadecenoyl-sn-glycerol 3-phosphate => 1-hexadecanoyl-sn-glycerol 3-phosphate + Triacylglycerol (18:1(11Z)/18:1(11Z)/18:1(9Z)) | cytosol | - | - | -
Triacylglycerol acylhydrolase (18:1(11Z)/18:1(11Z)/18:1(9Z)) | H2O + Triacylglycerol (18:1(11Z)/18:1(11Z)/18:1(9Z)) => 1,2-Diacyl-sn-glycerol (1,2-di-(11Z)-octadecenoyl, 18:1(11Z)/18:1(11Z)) + H+ + Octadecenoate (18:1(9Z)) | cytosol | - | - | -
Acyl-CoA: diacylglycerol acyltransferase (16:0) | 1,2-Diacyl-sn-glycerol (1,2-di-(11Z)-octadecenoyl, 18:1(11Z)/18:1(11Z)) + Palmitoyl-CoA (n-C16:0CoA) => CoA + Triacylglycerol (18:1(11Z)/18:1(11Z)/16:0) | cytosol | - | - | -
Triacylglycerol acylhydrolase (18:1(11Z)/18:1(11Z)/16:0) | H2O + Triacylglycerol (18:1(11Z)/18:1(11Z)/16:0) => 1,2-Diacyl-sn-glycerol (1,2-di-(11Z)-octadecenoyl, 18:1(11Z)/18:1(11Z)) + H+ + Hexadecanoate (n-C16:0) | cytosol | - | - | -
Acyl-CoA: diacylglycerol acyltransferase (18:0) | 1,2-Diacyl-sn-glycerol (1,2-di-(11Z)-octadecenoyl, 18:1(11Z)/18:1(11Z)) + Octadecanoyl-coa => CoA + Triacylglycerol (18:1(11Z)/18:1(11Z)/18:0) | cytosol | - | - | -
Triacylglycerol acylhydrolase (18:1(11Z)/18:1(11Z)/18:0) | H2O + Triacylglycerol (18:1(11Z)/18:1(11Z)/18:0) => 1,2-Diacyl-sn-glycerol (1,2-di-(11Z)-octadecenoyl, 18:1(11Z)/18:1(11Z)) + H+ + Octadecanoate (n-C18:0) | cytosol | - | - | -
Acyl-CoA: diacylglycerol acyltransferase (18:1(11Z)) | 1,2-Diacyl-sn-glycerol (1,2-di-(11Z)-octadecenoyl, 18:1(11Z)/18:1(11Z)) + (11Z)-octadecenoyl-coa => CoA + Triacylglycerol (18:1(11Z)/18:1(11Z)/18:1(11Z)) | cytosol | - | - | -
Triacylglycerol acylhydrolase (18:1(11Z)/18:1(11Z)/18:1(11Z)) | H2O + Triacylglycerol (18:1(11Z)/18:1(11Z)/18:1(11Z)) => 1,2-Diacyl-sn-glycerol (1,2-di-(11Z)-octadecenoyl, 18:1(11Z)/18:1(11Z)) + H+ + Octadecenoate (n-C18:1) | cytosol | - | - | -
Acyl-CoA: diacylglycerol acyltransferase (18:1(9Z)) | 1,2-Diacyl-sn-glycerol (1,2-di-(11Z)-octadecenoyl, 18:1(11Z)/18:1(11Z)) + (9Z)-octadecenoyl-coa => CoA + Triacylglycerol (18:1(11Z)/18:1(11Z)/18:1(9Z)) | cytosol | - | - | -
Acyl-CoA: diacylglycerol acyltransferase (18:3(5Z,9Z,12Z)) | 1,2-Diacyl-sn-glycerol (1,2-di-(11Z)-octadecenoyl, 18:1(11Z)/18:1(11Z)) + Pinolenyl-coa => CoA + Triacylglycerol (18:1(11Z)/18:1(11Z)/18:3(5Z,9Z,12Z)) | cytosol | - | - | -
Triacylglycerol acylhydrolase (18:1(11Z)/18:1(11Z)/18:3(5Z,9Z,12Z)) | H2O + Triacylglycerol (18:1(11Z)/18:1(11Z)/18:3(5Z,9Z,12Z)) => 1,2-Diacyl-sn-glycerol (1,2-di-(11Z)-octadecenoyl, 18:1(11Z)/18:1(11Z)) + H+ + Pinolenic acid (18:3(5Z,9Z,12Z)) | cytosol | - | - | -
Acyl-CoA: diacylglycerol acyltransferase (18:4(5Z,9Z,12Z,15Z)) | 1,2-Diacyl-sn-glycerol (1,2-di-(11Z)-octadecenoyl, 18:1(11Z)/18:1(11Z)) + Coniferonyl-coa => CoA + Triacylglycerol (18:1(11Z)/18:1(11Z)/18:4(5Z,9Z,12Z,15Z)) | cytosol | - | - | -
Triacylglycerol acylhydrolase (18:1(11Z)/18:1(11Z)/18:4(5Z,9Z,12Z,15Z)) | H2O + Triacylglycerol (18:1(11Z)/18:1(11Z)/18:4(5Z,9Z,12Z,15Z)) => 1,2-Diacyl-sn-glycerol (1,2-di-(11Z)-octadecenoyl, 18:1(11Z)/18:1(11Z)) + Coniferonic acid (18:4(5Z,9Z,12Z,15Z)) | cytosol | - | - | -
Betaine lipid synthase (3-amino-3-carboxypropyltransferase) (18:1(11Z)/18:1(11Z)) | 1,2-Diacyl-sn-glycerol (1,2-di-(11Z)-octadecenoyl, 18:1(11Z)/18:1(11Z)) + S-Adenosyl-L-methionine => 5-Methylthioadenosine + Diacylglycerolhomoserine (18:1(11Z)/18:1(11Z)) + H+ | cytosol | - | - | -
Betaine lipid synthase (trimethylase) (18:1(11Z)/18:1(11Z)) | 3 S-Adenosyl-L-methionine + Diacylglycerolhomoserine (18:1(11Z)/18:1(11Z)) => 3 S-Adenosyl-L-homocysteine + Diacylglyceryl-N,N,N-trimethylhomoserine (18:1(11Z)/18:1(11Z)) + 3 H+ | cytosol | - | - | -
1,2-diacyl-sn-glycerol acylhydrolase (18:1(11Z)/18:1(11Z)) | 1,2-Diacyl-sn-glycerol (1,2-di-(11Z)-octadecenoyl, 18:1(11Z)/18:1(11Z)) + H2O => H+ + 1-monoacylglycerol (18:1(11Z)) + Octadecenoate (n-C18:1) | cytosol | - | - | -
Phospholipid: diacylglycerol acyltransferase (16:0) | 1,2-Diacyl-sn-glycerol (1,2-di-(11Z)-octadecenoyl, 18:1(11Z)/18:1(11Z)) + 1-(11Z)-octadecenoyl,2-hexadecanoyl-sn-glycerol 3-phosphate => 1-octadec-11-enoyl-sn-glycerol 3-phosphate + Triacylglycerol (18:1(11Z)/18:1(11Z)/16:0) | cytosol | - | - | -
Phospholipid: diacylglycerol acyltransferase (16:0) | 1,2-Diacyl-sn-glycerol (1,2-di-(11Z)-octadecenoyl, 18:1(11Z)/18:1(11Z)) + 1-(9Z)-octadecenoyl,2-hexadecanoyl-sn-glycerol 3-phosphate => 1-octadec-9-enoyl-sn-glycerol 3-phosphate + Triacylglycerol (18:1(11Z)/18:1(11Z)/16:0) | cytosol | - | - | -
Phospholipid: diacylglycerol acyltransferase (18:1(11Z)) | 1,2-Diacyl-sn-glycerol (1,2-di-(11Z)-octadecenoyl, 18:1(11Z)/18:1(11Z)) + 1-hexadecanoyl,2-(11Z)-octadecenoyl-sn-glycerol 3-phosphate => 1-hexadecanoyl-sn-glycerol 3-phosphate + Triacylglycerol (18:1(11Z)/18:1(11Z)/18:1(11Z)) | cytosol | - | - | -
Phospholipid: diacylglycerol acyltransferase (18:1(11Z)) | 1,2-Diacyl-sn-glycerol (1,2-di-(11Z)-octadecenoyl, 18:1(11Z)/18:1(11Z)) + 1-(11Z)-octadecenoyl,2-(11Z)-octadecenoyl-sn-glycerol 3-phosphate => 1-octadec-11-enoyl-sn-glycerol 3-phosphate + Triacylglycerol (18:1(11Z)/18:1(11Z)/18:1(11Z)) | cytosol | - | - | -
Phospholipid: diacylglycerol acyltransferase (18:1(11Z)) | 1,2-Diacyl-sn-glycerol (1,2-di-(11Z)-octadecenoyl, 18:1(11Z)/18:1(11Z)) + 1-(9Z)-octadecenoyl,2-(11Z)-octadecenoyl-sn-glycerol 3-phosphate => 1-octadec-9-enoyl-sn-glycerol 3-phosphate + Triacylglycerol (18:1(11Z)/18:1(11Z)/18:1(11Z)) | cytosol | - | - | -
Phospholipid: diacylglycerol acyltransferase (18:1(9Z)) | 1,2-Diacyl-sn-glycerol (1,2-di-(11Z)-octadecenoyl, 18:1(11Z)/18:1(11Z)) + 1-octadecanoyl,2-(9Z)-octadecenoyl-sn-glycerol 3-phosphate => 1-octadecanoyl-sn-glycerol 3-phosphate + Triacylglycerol (18:1(11Z)/18:1(11Z)/18:1(9Z)) | cytosol | - | - | -
1-octadecanoyl-sn-glycerol 3-phosphate O-acyltransferase ((9Z)-C18:1) (CoA substrate) | 1-octadecanoyl-sn-glycerol 3-phosphate + (9Z)-octadecenoyl-coa => CoA + 1-octadecanoyl,2-(9Z)-octadecenoyl-sn-glycerol 3-phosphate | cytosol | - | - | -
Phospholipid: diacylglycerol acyltransferase (18:1(9Z)) | 1,2-Diacyl-sn-glycerol (1-hexadecanoyl,2-(11Z)-octadecenoyl, 16:0/18:1(11Z)) + 1-octadecanoyl,2-(9Z)-octadecenoyl-sn-glycerol 3-phosphate => 1-octadecanoyl-sn-glycerol 3-phosphate + Triacylglycerol (16:0/18:1(11Z)/18:1(9Z)) | cytosol | - | - | -
Phospholipid: diacylglycerol acyltransferase (18:1(9Z)) | 1,2-Diacyl-sn-glycerol (1-hexadecanoyl,2-(9Z)-octadecenoyl, 16:0/18:1(9Z)) + 1-octadecanoyl,2-(9Z)-octadecenoyl-sn-glycerol 3-phosphate => 1-octadecanoyl-sn-glycerol 3-phosphate + Triacylglycerol (16:0/18:1(9Z)/18:1(9Z)) | cytosol | - | - | -
Phospholipid: diacylglycerol acyltransferase (18:1(9Z)) | 1,2-Diacyl-sn-glycerol (1-octadecanoyl,2-(9Z)-octadecenoyl, 18:0/18:1(9Z)) + 1-octadecanoyl,2-(9Z)-octadecenoyl-sn-glycerol 3-phosphate => 1-octadecanoyl-sn-glycerol 3-phosphate + Triacylglycerol (18:0/18:1(9Z)/18:1(9Z)) | cytosol | - | - | -
Phospholipid: diacylglycerol acyltransferase (18:1(9Z)) | 1,2-Diacyl-sn-glycerol (1-(11Z)-octadecenoyl,2-(9Z)-octadecenoyl, 18:1(11Z)/18:1(9Z)) + 1-octadecanoyl,2-(9Z)-octadecenoyl-sn-glycerol 3-phosphate => 1-octadecanoyl-sn-glycerol 3-phosphate + Triacylglycerol (18:1(11Z)/18:1(9Z)/18:1(9Z)) | cytosol | - | - | -
Phospholipid: diacylglycerol acyltransferase (18:1(9Z)) | 1,2-Diacyl-sn-glycerol (1-(9Z)-octadecenoyl,2-(11Z)-octadecenoyl, 18:1(9Z)/18:1(11Z)) + 1-octadecanoyl,2-(9Z)-octadecenoyl-sn-glycerol 3-phosphate => 1-octadecanoyl-sn-glycerol 3-phosphate + Triacylglycerol (18:1(9Z)/18:1(11Z)/18:1(9Z)) | cytosol | - | - | -
Phospholipid: diacylglycerol acyltransferase (18:1(9Z)) | 1,2-Diacyl-sn-glycerol (1,2-di-(9Z)-octadecenoyl, 18:1(9Z)/18:1(9Z)) + 1-octadecanoyl,2-(9Z)-octadecenoyl-sn-glycerol 3-phosphate => 1-octadecanoyl-sn-glycerol 3-phosphate + Triacylglycerol (18:1(9Z)/18:1(9Z)/18:1(9Z)) | cytosol | - | - | -
Phospholipid: diacylglycerol acyltransferase (18:1(9Z)) | 1,2-Diacyl-sn-glycerol (1,2-di-(11Z)-octadecenoyl, 18:1(11Z)/18:1(11Z)) + 1-(11Z)-octadecenoyl,2-(9Z)-octadecenoyl-sn-glycerol 3-phosphate => 1-octadec-11-enoyl-sn-glycerol 3-phosphate + Triacylglycerol (18:1(11Z)/18:1(11Z)/18:1(9Z)) | cytosol | - | - | -
Phospholipid: diacylglycerol acyltransferase (18:1(9Z)) | 1,2-Diacyl-sn-glycerol (1,2-di-(11Z)-octadecenoyl, 18:1(11Z)/18:1(11Z)) + 1,2-di-(9Z)-octadecenoyl-sn-glycerol 3-phosphate => 1-octadec-9-enoyl-sn-glycerol 3-phosphate + Triacylglycerol (18:1(11Z)/18:1(11Z)/18:1(9Z)) | cytosol | - | - | -
Phospholipid: diacylglycerol acyltransferase (18:1(9Z)) | 1,2-Diacyl-sn-glycerol (1-(11Z)-octadecenoyl,2-(9Z)-octadecenoyl, 18:1(11Z)/18:1(9Z)) + 1-hexadecanoyl,2-(9Z)-octadecenoyl-sn-glycerol 3-phosphate => 1-hexadecanoyl-sn-glycerol 3-phosphate + Triacylglycerol (18:1(11Z)/18:1(9Z)/18:1(9Z)) | cytosol | - | - | -
Phospholipid: diacylglycerol acyltransferase (18:1(9Z)) | 1,2-Diacyl-sn-glycerol (1-(9Z)-octadecenoyl,2-(11Z)-octadecenoyl, 18:1(9Z)/18:1(11Z)) + 1-hexadecanoyl,2-(9Z)-octadecenoyl-sn-glycerol 3-phosphate => 1-hexadecanoyl-sn-glycerol 3-phosphate + Triacylglycerol (18:1(9Z)/18:1(11Z)/18:1(9Z)) | cytosol | - | - | -
Phospholipid: diacylglycerol acyltransferase (18:1(9Z)) | 1,2-Diacyl-sn-glycerol (1,2-di-(9Z)-octadecenoyl, 18:1(9Z)/18:1(9Z)) + 1-hexadecanoyl,2-(9Z)-octadecenoyl-sn-glycerol 3-phosphate => 1-hexadecanoyl-sn-glycerol 3-phosphate + Triacylglycerol (18:1(9Z)/18:1(9Z)/18:1(9Z)) | cytosol | - | - | -
Phospholipid: diacylglycerol acyltransferase (18:1(11Z)) | 1,2-Diacyl-sn-glycerol (1-hexadecanoyl,2-(9Z)-octadecenoyl, 16:0/18:1(9Z)) + 1-hexadecanoyl,2-(11Z)-octadecenoyl-sn-glycerol 3-phosphate => 1-hexadecanoyl-sn-glycerol 3-phosphate + Triacylglycerol (16:0/18:1(9Z)/18:1(11Z)) | cytosol | - | - | -
Phospholipid: diacylglycerol acyltransferase (18:1(11Z)) | 1,2-Diacyl-sn-glycerol (1-(11Z)-octadecenoyl,2-(9Z)-octadecenoyl, 18:1(11Z)/18:1(9Z)) + 1-hexadecanoyl,2-(11Z)-octadecenoyl-sn-glycerol 3-phosphate => 1-hexadecanoyl-sn-glycerol 3-phosphate + Triacylglycerol (18:1(11Z)/18:1(9Z)/18:1(11Z)) | cytosol | - | - | -
Phospholipid: diacylglycerol acyltransferase (18:1(11Z)) | 1,2-Diacyl-sn-glycerol (1-(9Z)-octadecenoyl,2-(11Z)-octadecenoyl, 18:1(9Z)/18:1(11Z)) + 1-hexadecanoyl,2-(11Z)-octadecenoyl-sn-glycerol 3-phosphate => 1-hexadecanoyl-sn-glycerol 3-phosphate + Triacylglycerol (18:1(9Z)/18:1(11Z)/18:1(11Z)) | cytosol | - | - | -
Phospholipid: diacylglycerol acyltransferase (18:1(11Z)) | 1,2-Diacyl-sn-glycerol (1,2-di-(9Z)-octadecenoyl, 18:1(9Z)/18:1(9Z)) + 1-hexadecanoyl,2-(11Z)-octadecenoyl-sn-glycerol 3-phosphate => 1-hexadecanoyl-sn-glycerol 3-phosphate + Triacylglycerol (18:1(9Z)/18:1(9Z)/18:1(11Z)) | cytosol | - | - | -
Phospholipid: diacylglycerol acyltransferase (18:1(11Z)) | 1,2-Diacyl-sn-glycerol (1-octadecanoyl,2-(9Z)-octadecenoyl, 18:0/18:1(9Z)) + 1-(11Z)-octadecenoyl,2-(11Z)-octadecenoyl-sn-glycerol 3-phosphate => 1-octadec-11-enoyl-sn-glycerol 3-phosphate + Triacylglycerol (18:0/18:1(9Z)/18:1(11Z)) | cytosol | - | - | -
Phospholipid: diacylglycerol acyltransferase (18:1(11Z)) | 1,2-Diacyl-sn-glycerol (1-octadecanoyl,2-(9Z)-octadecenoyl, 18:0/18:1(9Z)) + 1-(9Z)-octadecenoyl,2-(11Z)-octadecenoyl-sn-glycerol 3-phosphate => 1-octadec-9-enoyl-sn-glycerol 3-phosphate + Triacylglycerol (18:0/18:1(9Z)/18:1(11Z)) | cytosol | - | - | -
Phospholipid: diacylglycerol acyltransferase (18:1(9Z)) | 1,2-Diacyl-sn-glycerol (1-octadecanoyl,2-(9Z)-octadecenoyl, 18:0/18:1(9Z)) + 1-(11Z)-octadecenoyl,2-(9Z)-octadecenoyl-sn-glycerol 3-phosphate => 1-octadec-11-enoyl-sn-glycerol 3-phosphate + Triacylglycerol (18:0/18:1(9Z)/18:1(9Z)) | cytosol | - | - | -
Phospholipid: diacylglycerol acyltransferase (18:1(9Z)) | 1,2-Diacyl-sn-glycerol (1-(11Z)-octadecenoyl,2-(9Z)-octadecenoyl, 18:1(11Z)/18:1(9Z)) + 1,2-di-(9Z)-octadecenoyl-sn-glycerol 3-phosphate => 1-octadec-9-enoyl-sn-glycerol 3-phosphate + Triacylglycerol (18:1(11Z)/18:1(9Z)/18:1(9Z)) | cytosol | - | - | -
Phospholipid: diacylglycerol acyltransferase (18:1(9Z)) | 1,2-Diacyl-sn-glycerol (1-(9Z)-octadecenoyl,2-(11Z)-octadecenoyl, 18:1(9Z)/18:1(11Z)) + 1,2-di-(9Z)-octadecenoyl-sn-glycerol 3-phosphate => 1-octadec-9-enoyl-sn-glycerol 3-phosphate + Triacylglycerol (18:1(9Z)/18:1(11Z)/18:1(9Z)) | cytosol | - | - | -
Phospholipid: diacylglycerol acyltransferase (18:1(9Z)) | 1,2-Diacyl-sn-glycerol (1,2-di-(9Z)-octadecenoyl, 18:1(9Z)/18:1(9Z)) + 1,2-di-(9Z)-octadecenoyl-sn-glycerol 3-phosphate => 1-octadec-9-enoyl-sn-glycerol 3-phosphate + Triacylglycerol (18:1(9Z)/18:1(9Z)/18:1(9Z)) | cytosol | - | - | -
Phospholipid: diacylglycerol acyltransferase (16:0) | 1,2-Diacyl-sn-glycerol (1,2-di-(9Z)-octadecenoyl, 18:1(9Z)/18:1(9Z)) + 1-(11Z)-octadecenoyl,2-hexadecanoyl-sn-glycerol 3-phosphate => 1-octadec-11-enoyl-sn-glycerol 3-phosphate + Triacylglycerol (18:1(9Z)/18:1(9Z)/16:0) | cytosol | - | - | -
Phospholipid: diacylglycerol acyltransferase (16:0) | 1,2-Diacyl-sn-glycerol (1,2-di-(9Z)-octadecenoyl, 18:1(9Z)/18:1(9Z)) + 1-(9Z)-octadecenoyl,2-hexadecanoyl-sn-glycerol 3-phosphate => 1-octadec-9-enoyl-sn-glycerol 3-phosphate + Triacylglycerol (18:1(9Z)/18:1(9Z)/16:0) | cytosol | - | - | -
Phospholipid: diacylglycerol acyltransferase (18:1(11Z)) | 1,2-Diacyl-sn-glycerol (1,2-di-(9Z)-octadecenoyl, 18:1(9Z)/18:1(9Z)) + 1-(11Z)-octadecenoyl,2-(11Z)-octadecenoyl-sn-glycerol 3-phosphate => 1-octadec-11-enoyl-sn-glycerol 3-phosphate + Triacylglycerol (18:1(9Z)/18:1(9Z)/18:1(11Z)) | cytosol | - | - | -
Phospholipid: diacylglycerol acyltransferase (18:1(11Z)) | 1,2-Diacyl-sn-glycerol (1,2-di-(9Z)-octadecenoyl, 18:1(9Z)/18:1(9Z)) + 1-(9Z)-octadecenoyl,2-(11Z)-octadecenoyl-sn-glycerol 3-phosphate => 1-octadec-9-enoyl-sn-glycerol 3-phosphate + Triacylglycerol (18:1(9Z)/18:1(9Z)/18:1(11Z)) | cytosol | - | - | -
Phospholipid: diacylglycerol acyltransferase (18:1(9Z)) | 1,2-Diacyl-sn-glycerol (1,2-di-(9Z)-octadecenoyl, 18:1(9Z)/18:1(9Z)) + 1-(11Z)-octadecenoyl,2-(9Z)-octadecenoyl-sn-glycerol 3-phosphate => 1-octadec-11-enoyl-sn-glycerol 3-phosphate + Triacylglycerol (18:1(9Z)/18:1(9Z)/18:1(9Z)) | cytosol | - | - | -
Phospholipid: diacylglycerol acyltransferase (18:1(11Z)) | 1,2-Diacyl-sn-glycerol (1-hexadecanoyl,2-(9Z)-octadecenoyl, 16:0/18:1(9Z)) + 1-(11Z)-octadecenoyl,2-(11Z)-octadecenoyl-sn-glycerol 3-phosphate => 1-octadec-11-enoyl-sn-glycerol 3-phosphate + Triacylglycerol (16:0/18:1(9Z)/18:1(11Z)) | cytosol | - | - | -
Phospholipid: diacylglycerol acyltransferase (18:1(11Z)) | 1,2-Diacyl-sn-glycerol (1-hexadecanoyl,2-(9Z)-octadecenoyl, 16:0/18:1(9Z)) + 1-(9Z)-octadecenoyl,2-(11Z)-octadecenoyl-sn-glycerol 3-phosphate => 1-octadec-9-enoyl-sn-glycerol 3-phosphate + Triacylglycerol (16:0/18:1(9Z)/18:1(11Z)) | cytosol | - | - | -
Phospholipid: diacylglycerol acyltransferase (18:1(9Z)) | 1,2-Diacyl-sn-glycerol (1-(11Z)-octadecenoyl,2-(9Z)-octadecenoyl, 18:1(11Z)/18:1(9Z)) + 1-(11Z)-octadecenoyl,2-(9Z)-octadecenoyl-sn-glycerol 3-phosphate => 1-octadec-11-enoyl-sn-glycerol 3-phosphate + Triacylglycerol (18:1(11Z)/18:1(9Z)/18:1(9Z)) | cytosol | - | - | -
Phospholipid: diacylglycerol acyltransferase (18:1(9Z)) | 1,2-Diacyl-sn-glycerol (1-(9Z)-octadecenoyl,2-(11Z)-octadecenoyl, 18:1(9Z)/18:1(11Z)) + 1-(11Z)-octadecenoyl,2-(9Z)-octadecenoyl-sn-glycerol 3-phosphate => 1-octadec-11-enoyl-sn-glycerol 3-phosphate + Triacylglycerol (18:1(9Z)/18:1(11Z)/18:1(9Z)) | cytosol | - | - | -
Phospholipid: diacylglycerol acyltransferase (16:0) | 1,2-Diacyl-sn-glycerol (1-(11Z)-octadecenoyl,2-(9Z)-octadecenoyl, 18:1(11Z)/18:1(9Z)) + 1-(11Z)-octadecenoyl,2-hexadecanoyl-sn-glycerol 3-phosphate => 1-octadec-11-enoyl-sn-glycerol 3-phosphate + Triacylglycerol (18:1(11Z)/18:1(9Z)/16:0) | cytosol | - | - | -
Phospholipid: diacylglycerol acyltransferase (16:0) | 1,2-Diacyl-sn-glycerol (1-(11Z)-octadecenoyl,2-(9Z)-octadecenoyl, 18:1(11Z)/18:1(9Z)) + 1-(9Z)-octadecenoyl,2-hexadecanoyl-sn-glycerol 3-phosphate => 1-octadec-9-enoyl-sn-glycerol 3-phosphate + Triacylglycerol (18:1(11Z)/18:1(9Z)/16:0) | cytosol | - | - | -
Phospholipid: diacylglycerol acyltransferase (18:1(11Z)) | 1,2-Diacyl-sn-glycerol (1-(11Z)-octadecenoyl,2-(9Z)-octadecenoyl, 18:1(11Z)/18:1(9Z)) + 1-(11Z)-octadecenoyl,2-(11Z)-octadecenoyl-sn-glycerol 3-phosphate => 1-octadec-11-enoyl-sn-glycerol 3-phosphate + Triacylglycerol (18:1(11Z)/18:1(9Z)/18:1(11Z)) | cytosol | - | - | -
Phospholipid: diacylglycerol acyltransferase (18:1(11Z)) | 1,2-Diacyl-sn-glycerol (1-(11Z)-octadecenoyl,2-(9Z)-octadecenoyl, 18:1(11Z)/18:1(9Z)) + 1-(9Z)-octadecenoyl,2-(11Z)-octadecenoyl-sn-glycerol 3-phosphate => 1-octadec-9-enoyl-sn-glycerol 3-phosphate + Triacylglycerol (18:1(11Z)/18:1(9Z)/18:1(11Z)) | cytosol | - | - | -
Phospholipid: diacylglycerol acyltransferase (18:1(11Z)) | 1,2-Diacyl-sn-glycerol (1-(9Z)-octadecenoyl,2-(11Z)-octadecenoyl, 18:1(9Z)/18:1(11Z)) + 1-(11Z)-octadecenoyl,2-(11Z)-octadecenoyl-sn-glycerol 3-phosphate => 1-octadec-11-enoyl-sn-glycerol 3-phosphate + Triacylglycerol (18:1(9Z)/18:1(11Z)/18:1(11Z)) | cytosol | - | - | -
Phospholipid: diacylglycerol acyltransferase (16:0) | 1,2-Diacyl-sn-glycerol (1-(9Z)-octadecenoyl,2-(11Z)-octadecenoyl, 18:1(9Z)/18:1(11Z)) + 1-(11Z)-octadecenoyl,2-hexadecanoyl-sn-glycerol 3-phosphate => 1-octadec-11-enoyl-sn-glycerol 3-phosphate + Triacylglycerol (18:1(9Z)/18:1(11Z)/16:0) | cytosol | - | - | -
Phospholipid: diacylglycerol acyltransferase (18:1(11Z)) | 1,2-Diacyl-sn-glycerol (1-hexadecanoyl,2-(11Z)-octadecenoyl, 16:0/18:1(11Z)) + 1-(9Z)-octadecenoyl,2-(11Z)-octadecenoyl-sn-glycerol 3-phosphate => 1-octadec-9-enoyl-sn-glycerol 3-phosphate + Triacylglycerol (16:0/18:1(11Z)/18:1(11Z)) | cytosol | - | - | -
Diacylglycerol kinase (18:1(9Z)/18:1(11Z)) | 1,2-Diacyl-sn-glycerol (1-(9Z)-octadecenoyl,2-(11Z)-octadecenoyl, 18:1(9Z)/18:1(11Z)) + ATP C10H12N5O13P3 => ADP C10H12N5O10P2 + H+ + 1-(9Z)-octadecenoyl,2-(11Z)-octadecenoyl-sn-glycerol 3-phosphate | cytosol | - | - | -
Phospholipid: diacylglycerol acyltransferase (18:1(11Z)) | 1,2-Diacyl-sn-glycerol (1-(9Z)-octadecenoyl,2-(11Z)-octadecenoyl, 18:1(9Z)/18:1(11Z)) + 1-(9Z)-octadecenoyl,2-(11Z)-octadecenoyl-sn-glycerol 3-phosphate => 1-octadec-9-enoyl-sn-glycerol 3-phosphate + Triacylglycerol (18:1(9Z)/18:1(11Z)/18:1(11Z)) | cytosol | - | - | -
Phospholipid: diacylglycerol acyltransferase (16:0) | 1,2-Diacyl-sn-glycerol (1-(9Z)-octadecenoyl,2-(11Z)-octadecenoyl, 18:1(9Z)/18:1(11Z)) + 1-(9Z)-octadecenoyl,2-hexadecanoyl-sn-glycerol 3-phosphate => 1-octadec-9-enoyl-sn-glycerol 3-phosphate + Triacylglycerol (18:1(9Z)/18:1(11Z)/16:0) | cytosol | - | - | -
Glycerol-3-phosphate acyltransferase ((9Z)-C18:1) | Glycerol 3-phosphate + Cis-octadec-9-enoyl-[acyl-carrier protein] ((9Z)-n-C18:1) => 1-octadec-9-enoyl-sn-glycerol 3-phosphate + ACP | chloroplast | - | - | -
1-octadec-9-enoyl-sn-glycerol 3-phosphateO-acyltransferase (n-C16:0) (ACP substrate) | 1-octadec-9-enoyl-sn-glycerol 3-phosphate + Palmitoyl-ACP (n-C16:0ACP) => ACP + 1-(9Z)-octadecenoyl,2-hexadecanoyl-sn-glycerol 3-phosphate | chloroplast | - | - | -
Phosphatidate phosphatase (18:1(9Z)/16:0) | H2O + 1-(9Z)-octadecenoyl,2-hexadecanoyl-sn-glycerol 3-phosphate => 1,2-Diacyl-sn-glycerol (1-(9Z)-octadecenoyl,2-hexadecanoyl, 18:1(9Z)/16:0) + Phosphate | chloroplast | - | - | -
Diacylglycerol kinase (18:1(9Z)/16:0) | 1,2-Diacyl-sn-glycerol (1-(9Z)-octadecenoyl,2-hexadecanoyl, 18:1(9Z)/16:0) + ATP C10H12N5O13P3 => ADP C10H12N5O10P2 + H+ + 1-(9Z)-octadecenoyl,2-hexadecanoyl-sn-glycerol 3-phosphate | chloroplast | - | - | -
Monogalactosyldiacylglycerol synthase (18:1(9Z)/16:0) | 1,2-Diacyl-sn-glycerol (1-(9Z)-octadecenoyl,2-hexadecanoyl, 18:1(9Z)/16:0) + UDPgalactose => H+ + Monogalactosyldiacylglycerol (1-(9Z)-octadecenoyl,2-hexadecanoyl, 18:1(9Z)/16:0) + UDP C9H11N2O12P2 | chloroplast | - | - | -
Digalactosyldiacylglycerol synthase (18:1(9Z)/16:0) | Monogalactosyldiacylglycerol (1-(9Z)-octadecenoyl,2-hexadecanoyl, 18:1(9Z)/16:0) + UDPgalactose => Digalactosyldiacylglycerol (1-(9Z)-octadecenoyl,2-hexadecanoyl, 18:1(9Z)/16:0) + H+ + UDP C9H11N2O12P2 | chloroplast | - | - | -
Digalatcosyldiacylglycerol palmitate delta7-desaturase (18:1(9Z)/16:1(7Z)) | Digalactosyldiacylglycerol (1-(9Z)-octadecenoyl,2-hexadecanoyl, 18:1(9Z)/16:0) + Oxidized ferredoxin + 4 NADPH + O2 => Digalactosyldiacylglycerol (1-(9Z)-octadecenoyl,2-(7Z)-hexadecenoyl, 18:1(9Z)/16:1(7Z)) + Reduced ferredoxin + 2 H2O + 4 NADP+ | chloroplast | - | - | -
Digalactosyl-diacylglycerol galactohydrolase (18:1(9Z)/16:1(7Z)) | Digalactosyldiacylglycerol (1-(9Z)-octadecenoyl,2-(7Z)-hexadecenoyl, 18:1(9Z)/16:1(7Z)) + H2O => D-Galactose + Monogalactosyldiacylglycerol (1-(9Z)-octadecenoyl,2-(7Z)-hexadecenoyl, 18:1(9Z)/16:1(7Z)) | chloroplast | - | - | -
Omega-6 desaturase (18:1(9Z)/16:2(7Z,10Z)) (MGDG) | Oxidized ferredoxin + Monogalactosyldiacylglycerol (1-(9Z)-octadecenoyl,2-(7Z)-hexadecenoyl, 18:1(9Z)/16:1(7Z)) + 4 NADPH + O2 => Reduced ferredoxin + 2 H2O + Monogalactosyldiacylglycerol (1-(9Z)-octadecenoyl,2-(7Z,10Z)-hexadecadienoyl, 18:1(9Z)/16:2(7Z,10Z)) + 4 NADP+ | chloroplast | - | - | -
Omega-3 desaturase (18:1(9Z)/16:3(7Z,10Z,13Z)) (MGDG) | Oxidized ferredoxin + Monogalactosyldiacylglycerol (1-(9Z)-octadecenoyl,2-(7Z,10Z)-hexadecadienoyl, 18:1(9Z)/16:2(7Z,10Z)) + 4 NADPH + O2 => Reduced ferredoxin + 2 H2O + Monogalactosyldiacylglycerol (1-(9Z)-octadecenoyl,2-(7Z,10Z,13Z)-hexadecatrienoyl, 18:1(9Z)/16:3(7Z,10Z,13Z)) + 4 NADP+ | chloroplast | - | - | -
Monogalatcosyldiacylglycerol 16-carbon delta4-desaturase (18:1(9Z)/16:4(4Z,7Z,10Z,13Z)) | Oxidized ferredoxin + Monogalactosyldiacylglycerol (1-(9Z)-octadecenoyl,2-(7Z,10Z,13Z)-hexadecatrienoyl, 18:1(9Z)/16:3(7Z,10Z,13Z)) + 4 NADPH + O2 => Reduced ferredoxin + 2 H2O + Monogalactosyldiacylglycerol (1-(9Z)-octadecenoyl,2-(4Z,7Z,10Z,13Z)-hexadecatetraenoyl, 18:1(9Z)/16:4(4Z,7Z,10Z,13Z)) + 4 NADP+ | chloroplast | - | - | -
Omega-6 desaturase (18:2(9Z,12Z)/16:4(4Z,7Z,10Z,13Z)) | Oxidized ferredoxin + Monogalactosyldiacylglycerol (1-(9Z)-octadecenoyl,2-(4Z,7Z,10Z,13Z)-hexadecatetraenoyl, 18:1(9Z)/16:4(4Z,7Z,10Z,13Z)) + 4 NADPH + O2 => Reduced ferredoxin + 2 H2O + Monogalactosyldiacylglycerol (1-(9Z,12Z)-octadecadienoyl,2-(4Z,7Z,10Z,13Z)-hexadecatetraenoyl, 18:2(9Z,12Z)/16:4(4Z,7Z,10Z,13Z)) + 4 NADP+ | chloroplast | - | - | -
Omega-3 desaturase (18:3(9Z,12Z,15Z)/16:4(4Z,7Z,10Z,13Z)) (MGDG) | Oxidized ferredoxin + Monogalactosyldiacylglycerol (1-(9Z,12Z)-octadecadienoyl,2-(4Z,7Z,10Z,13Z)-hexadecatetraenoyl, 18:2(9Z,12Z)/16:4(4Z,7Z,10Z,13Z)) + 4 NADPH + O2 => Reduced ferredoxin + 2 H2O + Monogalactosyldiacylglycerol (1-(9Z,12Z,15Z)-octadecatrienoyl,2-(4Z,7Z,10Z,13Z)-hexadecatetraenoyl, 18:3(9Z,12Z,15Z)/16:4(4Z,7Z,10Z,13Z)) + 4 NADP+ | chloroplast | - | - | -
Omega-6 desaturase (18:2(9Z,12Z)/16:3(7Z,10Z,13Z)) (MGDG) | Oxidized ferredoxin + Monogalactosyldiacylglycerol (1-(9Z)-octadecenoyl,2-(7Z,10Z,13Z)-hexadecatrienoyl, 18:1(9Z)/16:3(7Z,10Z,13Z)) + 4 NADPH + O2 => Reduced ferredoxin + 2 H2O + Monogalactosyldiacylglycerol (1-(9Z,12Z)-octadecadienoyl,2-(7Z,10Z,13Z)-hexadecatrienoyl, 18:2(9Z,12Z)/16:3(7Z,10Z,13Z)) + 4 NADP+ | chloroplast | - | - | -
Monogalatcosyldiacylglycerol 16-carbon delta4-desaturase (18:2(9Z,12Z)/16:4(4Z,7Z,10Z,13Z)) | Oxidized ferredoxin + Monogalactosyldiacylglycerol (1-(9Z,12Z)-octadecadienoyl,2-(7Z,10Z,13Z)-hexadecatrienoyl, 18:2(9Z,12Z)/16:3(7Z,10Z,13Z)) + 4 NADPH + O2 => Reduced ferredoxin + 2 H2O + Monogalactosyldiacylglycerol (1-(9Z,12Z)-octadecadienoyl,2-(4Z,7Z,10Z,13Z)-hexadecatetraenoyl, 18:2(9Z,12Z)/16:4(4Z,7Z,10Z,13Z)) + 4 NADP+ | chloroplast | - | - | -
Omega-3 desaturase (18:3(9Z,12Z,15Z)/16:3(7Z,10Z,13Z)) (MGDG) | Oxidized ferredoxin + Monogalactosyldiacylglycerol (1-(9Z,12Z)-octadecadienoyl,2-(7Z,10Z,13Z)-hexadecatrienoyl, 18:2(9Z,12Z)/16:3(7Z,10Z,13Z)) + 4 NADPH + O2 => Reduced ferredoxin + 2 H2O + Monogalactosyldiacylglycerol (1-(9Z,12Z,15Z)-octadecatrienoyl,2-(7Z,10Z,13Z)-hexadecatrienoyl, 18:3(9Z,12Z,15Z)/16:3(7Z,10Z,13Z)) + 4 NADP+ | chloroplast | - | - | -

Subsystem: Glycerolipid metabolism